Cardiolipin Biosynthesis CL(11:0/12:0/a-21:0/i-24:0) (PW184988)

Organism: Homo sapiens
Category: Metabolic

Summary:
Cardiolipin (CL) is an important component of the inner mitochondrial membrane where it constitutes about 20% of the total lipid composition. It is essential for the optimal function of numerous enzymes that are involved in mitochondrial energy metabolism (Wikipedia). Cardiolipin biosynthesis occurs mainly in the mitochondria, but there also exists an alternative synthesis route for CDP-diacylglycerol that takes place in the endoplasmic reticulum. This second route may supplement this pathway. All membrane-localized enzymes are coloured dark green in the image. First, dihydroxyacetone phosphate (or glycerone phosphate) from glycolysis is used by the cytosolic enzyme glycerol-3-phosphate dehydrogenase [NAD(+)] to synthesize sn-glycerol 3-phosphate. Second, the mitochondrial outer membrane enzyme glycerol-3-phosphate acyltransferase esterifies an acyl-group to the sn-1 position of sn-glycerol 3-phosphate to form 1-acyl-sn-glycerol 3-phosphate (lysophosphatidic acid or LPA). Third, the enzyme 1-acyl-sn-glycerol-3-phosphate acyltransferase converts LPA into phosphatidic acid (PA or 1,2-diacyl-sn-glycerol 3-phosphate) by esterifying an acyl-group to the sn-2 position of the glycerol backbone. PA is then transferred to the inner mitochondrial membrane to continue cardiolipin synthesis. Fourth, magnesium-dependent phosphatidate cytidylyltransferase catalyzes the conversion of PA into CDP-diacylglycerol. Fifth, CDP-diacylglycerol--glycerol-3-phosphate 3-phosphatidyltransferase synthesizes phosphatidylglycerophosphate (PGP). Sixth, phosphatidylglycerophosphatase and protein-tyrosine phosphatase dephosphorylates PGP to form phosphatidylglycerol (PG). Last, cardiolipin synthase catalyzes the synthesis of cardiolipin by transferring a phosphatidyl group from a second CDP-diacylglycerol to PG. It requires a divalent metal cation cofactor.

Reactions among these elements:
1. Dihydroxyacetone phosphate + NADH => Glycerol 3-phosphate + NAD; catalyst: Glycerol-3-phosphate dehydrogenase [NAD(+)], cytoplasmic (GPD1)

Proteins:
Glycerol-3-phosphate dehydrogenase [NAD(+)], cytoplasmic (GPD1, P21695); 1-Acyl-sn-glycerol-3-phosphate acyltransferase epsilon (AGPAT5, Q9NUQ2); Phosphatidate cytidylyltransferase 2 (CDS2, O95674); CDP-diacylglycerol--glycerol-3-phosphate 3-phosphatidyltransferase, mitochondrial (PGS1, Q32NB8); Phosphatidylglycerophosphatase and protein-tyrosine phosphatase 1 (PTPMT1, Q8WUK0); Cardiolipin synthase (CRLS1, Q9UJA2); Glycerol-3-phosphate acyltransferase

Genes in the diagram:
GPAM

Metabolites:
CDP-DG(a-21:0/i-24:0); Coenzyme A; Cytidine monophosphate; Cytidine triphosphate; Dihydroxyacetone phosphate; Glycerol 3-phosphate; Hydrogen Ion; Lauroyl-CoA; NAD; NADH; PG(16:0/16:0); Phosphate; Pyrophosphate; Undecanoyl-CoA; Water

References:
PMID 16678169, PMID 21173190, PMID 22409430, PMID 18238778, PMID 16460752